Tyrosine metabolism in Aeromicrobium massiliense JC14
Subsystem of EMBL GEMs Aeromicrobium massiliense JC14, a genome-scale metabolic model of Aeromicrobium massiliense JC14. It holds 7 reactions and 4 genes.
The model file names no subsystems; reactions are grouped by the subsystem or pathway that their identifiers have in BiGG, VMH, KEGG or MetaCyc, so a group may be only a fragment of its pathway.

- 3-(4-Hydroxyphenyl)pyruvate + O2 -> CO2 + Homogentisate in the cytosol. 4 Hydroxyphenylpyruvateoxygen oxidoreductase (EC 1.13.11.27), encoded by WP_019145128.1.
- O2 + Homogentisate -> H+ + 4 Maleylacetoacetate in the cytosol. Homogentisateoxygen 1 2 oxidoreductase  decyclizing (EC 1.13.11.5), no gene assigned.
- 4 Maleylacetoacetate -> 4 Fumarylacetoacetate in the cytosol. Maleylacetoacetate isomerase (EC 5.2.1.2), no gene assigned.
- H2O + 4 Fumarylacetoacetate -> Acetoacetate + Fumarate + H+ in the cytosol. Fumarylacetoacetase (EC 3.7.1.2), encoded by WP_019144524.1.
- H2O + NAD+ + 2-Hydroxy-5-carboxymethylmuconate-Semialdehyde -> 2 H+ + NADH + 5-Carboxymethyl-2-hydroxymuconate in the cytosol. 4 carboxy 2 hydroxymuconate 6 semialdehyde dehydrogenase (EC 1.2.1.60), no gene assigned.
- 2-Hydroxyhepta-2-4-dienedioate <-> 2-Oxohept-3-ene-1,7-dioate in the cytosol. 2-hydroxyhepta-2,4-diene-1,7-dioate isomerase, encoded by WP_019146163.1.
- H2O + 2-Oxohept-3-ene-1,7-dioate -> 2,4-Dihydroxyhept-2-enedioate in the cytosol. 2-oxo-hept-3-ene-1,7-dioate hydratase (EC 4.2.1.-), encoded by WP_019144636.1.